# De Novo Triacylglycerol Biosynthesis TG(18:2(9Z,12Z)/22:1(13Z)/22:6(4Z,7Z,10Z,13Z,16Z,19Z)) (SMP0024276, PW025151)

Organism: Homo sapiens
Category: Metabolic

## Description
A triglyceride (TG, triacylglycerol, TAG, or triacylglyceride) is an ester derived from glycerol and three fatty acids. Triglycerides are the main constituents of body fat in humans and other animals, as well as vegetable fat. They are also present in the blood to enable the bidirectional transference of adipose fat and blood glucose from the liver, and are a major component of human skin oils. (Wikipedia) De novo biosynthesis of triglycerides is also known as the phosphatidic acid pathway, and it is mainly associated with the liver and adipose tissue. All membrane-localized enzymes are coloured dark green in the image. First, dihydroxyacetone phosphate (or glycerone phosphate) from glycolysis is used by the cytosolic enzyme glycerol-3-phosphate dehydrogenase [NAD(+)] to synthesize sn-glycerol 3-phosphate. Second, the mitochondrial outer membrane enzyme glycerol-3-phosphate acyltransferase esterifies an acyl-group to the sn-1 position of sn-glycerol 3-phosphate to form 1-acyl-sn-glycerol 3-phosphate (lysophosphatidic acid or LPA). The next three steps are localized to the endoplasmic reticulum membrane. The enzyme 1-acyl-sn-glycerol-3-phosphate acyltransferase converts LPA into phosphatidic acid (1,2-diacyl-sn-glycerol 3-phosphate) by esterifying an acyl-group to the sn-2 position of the glycerol backbone. Next, magnesium-dependent phosphatidate phosphatase catalyzes the conversion of phosphatidic acid into diacylglycerol. Last, the enzyme diacylglycerol O-acyltransferase synthesizes triacylglycerol from diacylglycerol and a fatty acyl-CoA.

## Reactions and transport
1. NADH + Dihydroxyacetone phosphate + Hydrogen Ion => NAD + Glycerol 3-phosphate; catalyst: Glycerol-3-phosphate dehydrogenase [NAD(+)], cytoplasmic (GPD1)
2. Linoleoyl-CoA + Glycerol 3-phosphate => Coenzyme A + LPA(18:2(9Z,12Z)/0:0); catalyst: Glycerol-3-phosphate acyltransferase 1, mitochondrial (GPAM)
3. LPA(18:2(9Z,12Z)/0:0) + Erucoyl-CoA => Coenzyme A + PA(18:2(9Z,12Z)/22:1(13Z)); catalyst: 1-acyl-sn-glycerol-3-phosphate acyltransferase alpha (AGPAT1)
4. Water + PA(18:2(9Z,12Z)/22:1(13Z)) => DG(18:2(9Z,12Z)/22:1(13Z)/0:0) + Phosphate; catalyst: Phosphatidate phosphatase LPIN1 (LPIN1)
5. Docosahexaenoyl-CoA + DG(18:2(9Z,12Z)/22:1(13Z)/0:0) => Coenzyme A + TG(18:2(9Z,12Z)/22:1(13Z)/22:6(4Z,7Z,10Z,13Z,16Z,19Z)); catalyst: Diacylglycerol O-acyltransferase 1 (DGAT1)

## Linked pathways
Glycolysis via Dihydroxyacetone phosphate

## Proteins
Glycerol-3-phosphate acyltransferase 1, mitochondrial (GPAM, Q9HCL2); Glycerol-3-phosphate dehydrogenase [NAD(+)], cytoplasmic (GPD1, P21695); 1-acyl-sn-glycerol-3-phosphate acyltransferase alpha (AGPAT1, Q99943); Diacylglycerol O-acyltransferase 1 (DGAT1, O75907); Phosphatidate phosphatase LPIN1 (LPIN1, Q14693)

## Metabolites
Coenzyme A; DG(18:2(9Z,12Z)/22:1(13Z)/0:0); Dihydroxyacetone phosphate; Docosahexaenoyl-CoA; Erucoyl-CoA; Glycerol 3-phosphate; Hydrogen Ion; LPA(18:2(9Z,12Z)/0:0); Linoleoyl-CoA; NAD; NADH; PA(18:2(9Z,12Z)/22:1(13Z)); Phosphate; TG(18:2(9Z,12Z)/22:1(13Z)/22:6(4Z,7Z,10Z,13Z,16Z,19Z)); Water

## References
PMID 18238778, PMID 21873652, PMID 16214399, PMID 8944226, PMID 24549054, PMID 7772607, PMID 14702039, PMID 17974005